Cardiolipin Biosynthesis CL(15:0/19:0/i-24:0/a-25:0) (SMP0222131, PW223824)

Organism: Homo sapiens
Category: Metabolite Pathway / Metabolic

Summary:
Cardiolipin (CL) is an important component of the inner mitochondrial membrane where it constitutes about 20% of the total lipid composition. It is essential for the optimal function of numerous enzymes that are involved in mitochondrial energy metabolism (Wikipedia). Cardiolipin biosynthesis occurs mainly in the mitochondria, but there also exists an alternative synthesis route for CDP-diacylglycerol that takes place in the endoplasmic reticulum. This second route may supplement this pathway. All membrane-localized enzymes are coloured dark green in the image. First, dihydroxyacetone phosphate (or glycerone phosphate) from glycolysis is used by the cytosolic enzyme glycerol-3-phosphate dehydrogenase [NAD(+)] to synthesize sn-glycerol 3-phosphate. Second, the mitochondrial outer membrane enzyme glycerol-3-phosphate acyltransferase esterifies an acyl-group to the sn-1 position of sn-glycerol 3-phosphate to form 1-acyl-sn-glycerol 3-phosphate (lysophosphatidic acid or LPA). Third, the enzyme 1-acyl-sn-glycerol-3-phosphate acyltransferase converts LPA into phosphatidic acid (PA or 1,2-diacyl-sn-glycerol 3-phosphate) by esterifying an acyl-group to the sn-2 position of the glycerol backbone. PA is then transferred to the inner mitochondrial membrane to continue cardiolipin synthesis. Fourth, magnesium-dependent phosphatidate cytidylyltransferase catalyzes the conversion of PA into CDP-diacylglycerol. Fifth, CDP-diacylglycerol--glycerol-3-phosphate 3-phosphatidyltransferase synthesizes phosphatidylglycerophosphate (PGP). Sixth, phosphatidylglycerophosphatase and protein-tyrosine phosphatase dephosphorylates PGP to form phosphatidylglycerol (PG). Last, cardiolipin synthase catalyzes the synthesis of cardiolipin by transferring a phosphatidyl group from a second CDP-diacylglycerol to PG. It requires a divalent metal cation cofactor.

Reactions among these elements:
1. Dihydroxyacetone phosphate + NADH => Glycerol 3-phosphate + NAD; catalyst: Glycerol-3-phosphate dehydrogenase [NAD(+)], cytoplasmic (GPD1)
2. CDP-DG(15:0/15:0) + Glycerol 3-phosphate => PGP(15:0/15:0) + Cytidine monophosphate; catalyst: CDP-diacylglycerol--glycerol-3-phosphate 3-phosphatidyltransferase, mitochondrial

Proteins:
Glycerol-3-phosphate dehydrogenase [NAD(+)], cytoplasmic (GPD1, P21695); 1-Acyl-sn-glycerol-3-phosphate acyltransferase epsilon (AGPAT5, Q9NUQ2); Phosphatidate cytidylyltransferase 2 (CDS2, O95674); CDP-diacylglycerol--glycerol-3-phosphate 3-phosphatidyltransferase, mitochondrial (PGS1, Q32NB8); Phosphatidylglycerophosphatase and protein-tyrosine phosphatase 1 (PTPMT1, Q8WUK0); Cardiolipin synthase (CRLS1, Q9UJA2); Glycerol-3-phosphate acyltransferase

Genes in the diagram:
GPAM

Metabolites:
CDP-DG(15:0/15:0); Coenzyme A; Cytidine monophosphate; Cytidine triphosphate; Dihydroxyacetone phosphate; Glycerol 3-phosphate; Hydrogen Ion; LysoPA(15:0/0:0); NAD; NADH; Oleoyl-CoA; PA(15:0/15:0); PG(16:0/16:0); PGP(15:0/15:0); Phosphate; Pyrophosphate; Tetradecanoyl-CoA ; Water

References:
PMID 16678169, PMID 21173190, PMID 22409430, PMID 16460752, PMID 24549054, PMID 7772607, PMID 14702039, PMID 17974005